One subsystem of ecYeastGEM_Std (SysBioChalmers/workshops), a genome-scale metabolic model of Saccharomyces cerevisiae S288C: 26 reactions and 13 genes.

1. acid phosphatase (secreted) (arm)
   FMN + H2O => pmet_r_0116  (extracellular)
   Genes: PHO5 [YBR093C] or PHO11 [YAR071W] or PHO3 [YBR092C] or PHO12 [YHR215W]

2. acid phosphatase (secreted) (No1)
   pmet_r_0116 [extracellular] + 2.9899e-07 prot_P00635 [cytoplasm] => phosphate [extracellular] + riboflavin [extracellular]
   Genes: PHO5 [YBR093C]

3. acid phosphatase (secreted) (No2)
   pmet_r_0116 [extracellular] + 2.9899e-07 prot_P35842 [cytoplasm] => phosphate [extracellular] + riboflavin [extracellular]
   Genes: PHO11 [YAR071W]

4. acid phosphatase (secreted) (No3)
   pmet_r_0116 [extracellular] + 2.9899e-07 prot_P24031 [cytoplasm] => phosphate [extracellular] + riboflavin [extracellular]
   Genes: PHO3 [YBR092C]

5. acid phosphatase (secreted) (No4)
   pmet_r_0116 [extracellular] + 2.9899e-07 prot_P38693 [cytoplasm] => phosphate [extracellular] + riboflavin [extracellular]
   Genes: PHO12 [YHR215W]

6. adenylate kinase (arm)
   AMP + ATP => pmet_r_0148  (cytoplasm)
   Genes: FAP7 [YDL166C] or ADK1 [YDR226W]

7. adenylate kinase (No1)
   pmet_r_0148 + 5.5556e-06 prot_Q12055 => 2 ADP  (cytoplasm)
   Genes: FAP7 [YDL166C]

8. adenylate kinase (No2)
   pmet_r_0148 + 5.5556e-06 prot_P07170 => 2 ADP  (cytoplasm)
   Genes: ADK1 [YDR226W]

9. adenylate kinase (No1)
   AMP [mitochondrion] + ATP [mitochondrion] + 2.3742e-06 prot_P26364 [cytoplasm] => 2 ADP [mitochondrion]
   Genes: ADK2 [YER170W]

10. adenylate kinase (GTP) (No1)
   AMP [mitochondrion] + GTP [mitochondrion] + 2.3742e-06 prot_P26364 [cytoplasm] => ADP [mitochondrion] + GDP [mitochondrion]
   Genes: ADK2 [YER170W]

11. alkaline phosphatase (dihydroneopterin) (No1)
   7,8-dihydroneopterin 3'-triphosphate + 3 H2O + 2.3511e-06 prot_P11491 => 7,8-dihydroneopterin + 2 H+ + 3 phosphate  (cytoplasm)
   Genes: PHO8 [YDR481C]

12. hydroxyethylthiazole kinase (No1)
   5-(2-hydroxyethyl)-4-methylthiazole + ATP + 6.6908e-05 prot_P41835 => 4-methyl-5-(2-phosphonooxyethyl)thiazole + ADP + H+  (cytoplasm)
   Genes: THI6 [YPL214C]

13. thiamine-phosphate diphosphorylase (No1)
   4-amino-2-methyl-5-diphosphomethylpyrimidine + 4-methyl-5-(2-phosphonooxyethyl)thiazole + H+ + 6.6908e-05 prot_P41835 => diphosphate + TMP  (cytoplasm)
   Genes: THI6 [YPL214C]

14. hydroxymethylpyrimidine kinase (ATP) (arm)
   4-amino-5-hydroxymethyl-2-methylpyrimidine + ATP => pmet_r_0561  (cytoplasm)
   Genes: THI20 [YOL055C] or THI21 [YPL258C] or THI22 [YPR121W]

15. hydroxymethylpyrimidine kinase (ATP) (No1)
   pmet_r_0561 + 0.00064599 prot_Q08224 => 4-amino-2-methyl-5-phosphomethylpyrimidine + ADP + H+  (cytoplasm)
   Genes: THI20 [YOL055C]

16. phosphomethylpyrimidine kinase (arm)
   4-amino-2-methyl-5-phosphomethylpyrimidine + ATP => pmet_r_0903  (cytoplasm)
   Genes: THI20 [YOL055C] or THI21 [YPL258C] or THI22 [YPR121W]

17. phosphomethylpyrimidine kinase (No1)
   0.00064599 prot_Q08224 + pmet_r_0903 => 4-amino-2-methyl-5-diphosphomethylpyrimidine + ADP  (cytoplasm)
   Genes: THI20 [YOL055C]

18. phosphomethylpyrimidine kinase (No2)
   0.00064599 prot_Q08975 + pmet_r_0903 => 4-amino-2-methyl-5-diphosphomethylpyrimidine + ADP  (cytoplasm)
   Genes: THI21 [YPL258C]

19. phosphomethylpyrimidine kinase (No3)
   0.00064599 prot_Q06490 + pmet_r_0903 => 4-amino-2-methyl-5-diphosphomethylpyrimidine + ADP  (cytoplasm)
   Genes: THI22 [YPR121W]

20. hydroxymethylpyrimidine kinase (ATP) (No2)
   pmet_r_0561 + 0.00064599 prot_Q08975 => 4-amino-2-methyl-5-phosphomethylpyrimidine + ADP + H+  (cytoplasm)
   Genes: THI21 [YPL258C]

21. hydroxymethylpyrimidine kinase (ATP) (No3)
   pmet_r_0561 + 0.00064599 prot_Q06490 => 4-amino-2-methyl-5-phosphomethylpyrimidine + ADP + H+  (cytoplasm)
   Genes: THI22 [YPR121W]

22. thiamin diphosphatase (No1)
   2 H2O [extracellular] + TDP [extracellular] + 4.0258e-06 prot_P24031 [cytoplasm] => H+ [extracellular] + 2 phosphate [extracellular] + thiamine [extracellular]
   Genes: PHO3 [YBR092C]

23. thiamin phosphatase (No1)
   H2O [extracellular] + TMP [extracellular] + 2.9899e-07 prot_P24031 [cytoplasm] => phosphate [extracellular] + thiamine [extracellular]
   Genes: PHO3 [YBR092C]

24. thiamine diphosphokinase (No1)
   ATP + thiamine + 0.0040258 prot_P35202 => AMP + H+ + TDP  (cytoplasm)
   Genes: THI80 [YOR143C]

25. thiamine-diphosphate kinase (No1)
   ATP + TDP + 0.0040258 prot_P35202 => ADP + thiamine(1+) triphosphate(4-)  (cytoplasm)
   Genes: THI80 [YOR143C]

26. adenylate kinase (GTP) (reversible) (No1)
   ADP [mitochondrion] + GDP [mitochondrion] + 2.3742e-06 prot_P26364 [cytoplasm] => AMP [mitochondrion] + GTP [mitochondrion]
   Genes: ADK2 [YER170W]

Genes: PHO5, PHO11, PHO3, PHO12, FAP7, ADK1, ADK2, PHO8, THI6, THI20, THI21, THI22, THI80

Subsystem: Thiamine metabolism